# Biosynthesis of secondary metabolites - Rhodococcus opacus B4 (part 3 of 3)
KEGG pathway rop01110
Organism: Rhodococcus opacus B4 (Prokaryotes > Bacteria > Actinomycetota > Rhodococcus)
The steps and any description are KEGG's general ones. This genome's genes are matched to them by orthology.

[Further reactions]
2-Polyprenyl-6-methoxy-1,4-benzoquinone <=> 2-Polyprenyl-3-methyl-6-methoxy-1,4-benzoquinone. 2-Polyprenyl-6-methoxy-1,4-benzoquinone + S-Adenosyl-L-methionine <=> 2-Polyprenyl-3-methyl-6-methoxy-1,4-benzoquinone + S-Adenosyl-L-homocysteine (R08774). Catalysed by demethylmenaquinone methyltransferase / 2-methoxy-6-polyprenyl-1,4-benzoquinol methylase: menH.
D-Fructose 6-phosphate <=> D-Fructose 1,6-bisphosphate. ATP + D-Fructose 6-phosphate <=> ADP + D-Fructose 1,6-bisphosphate (R00756, EC 2.7.1.11). Catalysed by ATP-dependent phosphofructokinase / diphosphate-dependent phosphofructokinase: ROP_65320.
D-Fructose 1,6-bisphosphate <=> Glycerone phosphate + D-Glyceraldehyde 3-phosphate (R01068, EC 4.1.2.13). Catalysed by fructose-bisphosphate aldolase, class II: ROP_29620, fbaA (ROP_56110).
D-Glyceraldehyde 3-phosphate <=> Glycerone phosphate (R01015, EC 5.3.1.1). Catalysed by triosephosphate isomerase (TIM): tpiA (ROP_69600).
D-Glyceraldehyde 3-phosphate <=> 3-Phospho-D-glyceroyl phosphate. D-Glyceraldehyde 3-phosphate + Orthophosphate + NAD+ <=> 3-Phospho-D-glyceroyl phosphate + NADH + H+ (R01061, EC 1.2.1.12). Catalysed by glyceraldehyde 3-phosphate dehydrogenase (phosphorylating): ROP_02730, gap (ROP_69580).
D-Glyceraldehyde 3-phosphate + D-Fructose 6-phosphate <=> D-Erythrose 4-phosphate + D-Xylulose 5-phosphate. D-Fructose 6-phosphate + D-Glyceraldehyde 3-phosphate <=> D-Erythrose 4-phosphate + D-Xylulose 5-phosphate (R01067, EC 2.2.1.1). Catalysed by transketolase: ROP_37130, ROP_37140, tkt (ROP_69670).
D-Glyceraldehyde 3-phosphate + Sedoheptulose 7-phosphate <=> D-Xylulose 5-phosphate + D-Ribose 5-phosphate. Sedoheptulose 7-phosphate + D-Glyceraldehyde 3-phosphate <=> D-Ribose 5-phosphate + D-Xylulose 5-phosphate (R01641, EC 2.2.1.1). Catalysed by transketolase: ROP_37130, ROP_37140, tkt.
D-Ribose 5-phosphate <=> 5-Phospho-alpha-D-ribose 1-diphosphate. ATP + D-Ribose 5-phosphate <=> AMP + 5-Phospho-alpha-D-ribose 1-diphosphate (R01049, EC 2.7.6.1). Catalysed by ribose-phosphate pyrophosphokinase: prs (ROP_57880).
D-Ribose 5-phosphate <=> D-Ribulose 5-phosphate (R01056, EC 5.3.1.6). Catalysed by ribose 5-phosphate isomerase A: rpiA (ROP_04970); ribose 5-phosphate isomerase B: rpiB (ROP_10920).
D-Glyceraldehyde 3-phosphate + Sedoheptulose 7-phosphate <=> D-Erythrose 4-phosphate + D-Fructose 6-phosphate. Sedoheptulose 7-phosphate + D-Glyceraldehyde 3-phosphate <=> D-Erythrose 4-phosphate + D-Fructose 6-phosphate (R08575, EC 2.2.1.2). Catalysed by transaldolase: tal (ROP_00750), tal (ROP_69660).
D-Fructose 6-phosphate <=> D-Fructose 1,6-bisphosphate. D-Fructose 1,6-bisphosphate + H2O <=> D-Fructose 6-phosphate + Orthophosphate (R00762, EC 3.1.3.11). Catalysed by fructose-1,6-bisphosphatase II: fbp (ROP_59270).
D-Fructose 6-phosphate <=> D-Fructose 1,6-bisphosphate. Diphosphate + D-Fructose 6-phosphate <=> Orthophosphate + D-Fructose 1,6-bisphosphate (R00764, EC 2.7.1.90). Catalysed by ATP-dependent phosphofructokinase / diphosphate-dependent phosphofructokinase: ROP_65320.
L-2-Aminoadipate <=> 2-Oxoadipate. L-2-Aminoadipate + 2-Oxoglutarate <=> 2-Oxoadipate + L-Glutamate (R01939, EC 2.6.1.39). Catalysed by 2-aminoadipate transaminase: ROP_63240.
2-Oxoadipate <=> Glutaryl-CoA. 2-Oxoadipate + CoA + NAD+ <=> Glutaryl-CoA + CO2 + NADH + H+ (R01933, EC 1.2.1.-). Catalysed by dihydrolipoyl dehydrogenase: lpd; 2-oxoglutarate dehydrogenase E2 component (dihydrolipoamide succinyltransferase): ROP_36120, ROP_72240.
Glutaryl-CoA <=> Crotonoyl-CoA. Glutaryl-CoA + Electron-transferring flavoprotein <=> Crotonoyl-CoA + Reduced electron-transferring flavoprotein + CO2 (R02488, EC 1.3.8.6). Catalysed by glutaryl-CoA dehydrogenase: gcdH (ROP_20160), gcdH (ROP_23800).
Indole <=> L-Tryptophan. L-Serine + Indole <=> L-Tryptophan + H2O (R00674, EC 4.2.1.20). Catalysed by tryptophan synthase alpha chain: trpA; tryptophan synthase beta chain: trpB; tryptophan synthase beta chain: ROP_44390.
Urea <=> Urea-1-carboxylate. ATP + Urea + HCO3- <=> ADP + Orthophosphate + Urea-1-carboxylate (R00774, EC 6.3.4.6). Catalysed by urea/guanidine carboxylase: ROP_18530, ROP_68910.
Urea-1-carboxylate <=> CO2. Urea-1-carboxylate + H2O <=> 2 CO2 + 2 Ammonia (R00005, EC 3.5.1.54). Catalysed by allophanate hydrolase: ROP_18540.
L-Arginine <=> L-Citrulline. L-Arginine + H2O <=> L-Citrulline + Ammonia (R00552, EC 3.5.3.6). Catalysed by arginine deiminase: arcA (ROP_57160).
Agmatine <=> N-Carbamoylputrescine. Agmatine + H2O <=> N-Carbamoylputrescine + Ammonia (R01416, EC 3.5.3.12). Catalysed by agmatine deiminase: ROP_42900, ROP_56560.
Propanoyl-CoA <=> (S)-Methylmalonyl-CoA. ATP + Propanoyl-CoA + HCO3- <=> ADP + Orthophosphate + (S)-Methylmalonyl-CoA (R01859, EC 6.4.1.3). Catalysed by acetyl-CoA/propionyl-CoA/long-chain acyl-CoA carboxylase, biotin carboxylase, biotin carboxyl carrier protein: accA; acetyl-CoA/propionyl-CoA carboxylase carboxyl transferase subunit: pccB; propionyl-CoA/long-chain acyl-CoA carboxylase carboxyl transferase subunit: pccB (ROP_35640), pccB (ROP_63560); acyl-CoA carboxylase epsilon subunit: ROP_63550.
Prephenate <=> 3-(4-Hydroxyphenyl)pyruvate. Prephenate + NAD+ <=> 3-(4-Hydroxyphenyl)pyruvate + CO2 + NADH + H+ (R01728, EC 1.3.1.12). Catalysed by prephenate dehydrogenase: tyrA (ROP_40840).
Isocitrate <=> Oxalosuccinate. Isocitrate + NADP+ <=> Oxalosuccinate + NADPH + H+ (R01899, EC 1.1.1.42). Catalysed by isocitrate dehydrogenase: icd (ROP_47620), icd (ROP_62970).
Oxalosuccinate <=> 2-Oxoglutarate. Oxalosuccinate <=> 2-Oxoglutarate + CO2 (R00268, EC 1.1.1.42). Catalysed by isocitrate dehydrogenase: icd.
(S)-Malate <=> Oxaloacetate. (S)-Malate + Quinone <=> Oxaloacetate + Hydroquinone (R00361, EC 1.1.5.4). Catalysed by malate dehydrogenase (quinone): mqo (ROP_66470).
(S)-Malate <=> Fumarate. (S)-Malate <=> Fumarate + H2O (R01082, EC 4.2.1.2). Catalysed by fumarate hydratase, class I: ROP_59610; fumarate hydratase, class II: fumC (ROP_59260).
D-Glucose 1-phosphate <=> alpha-D-Glucose 6-phosphate (R00959, EC 5.4.2.2). Catalysed by phosphoglucomutase: pgm (ROP_64700).
alpha-D-Glucose 6-phosphate <=> beta-D-Glucose 6-phosphate (R02739, EC 5.3.1.9). Catalysed by glucose-6-phosphate isomerase: pgi (ROP_56360).
beta-D-Glucose 6-phosphate <=> D-Glucono-1,5-lactone 6-phosphate. beta-D-Glucose 6-phosphate + NADP+ <=> D-Glucono-1,5-lactone 6-phosphate + NADPH + H+ (R02736, EC 1.1.1.363, 1.1.1.49). Catalysed by glucose-6-phosphate 1-dehydrogenase: zwf (ROP_20830), zwf (ROP_57040), zwf (ROP_69650).
D-Glucono-1,5-lactone 6-phosphate <=> 6-Phospho-D-gluconate. D-Glucono-1,5-lactone 6-phosphate + H2O <=> 6-Phospho-D-gluconate (R02035, EC 3.1.1.31). Catalysed by 6-phosphogluconolactonase: pgl (ROP_69630).
6-Phospho-D-gluconate <=> D-Ribulose 5-phosphate. 6-Phospho-D-gluconate + NADP+ <=> D-Ribulose 5-phosphate + CO2 + NADPH + H+ (R01528, EC 1.1.1.44). Catalysed by 6-phosphogluconate dehydrogenase: ROP_34850, gnd (ROP_70300).
6-Phospho-D-gluconate <=> D-Ribulose 5-phosphate. 6-Phospho-D-gluconate + NAD+ <=> D-Ribulose 5-phosphate + CO2 + NADH + H+ (R10221, EC 1.1.1.343). Catalysed by 6-phosphogluconate dehydrogenase: ROP_34850, gnd.
beta-D-Glucose 6-phosphate <=> D-Glucono-1,5-lactone 6-phosphate. beta-D-Glucose 6-phosphate + NAD+ <=> D-Glucono-1,5-lactone 6-phosphate + NADH + H+ (R10907, EC 1.1.1.363). Catalysed by glucose-6-phosphate 1-dehydrogenase: zwf.
alpha-D-Glucose 6-phosphate <=> beta-D-Fructose 6-phosphate (R02740, EC 5.3.1.9). Catalysed by glucose-6-phosphate isomerase: pgi.
alpha-D-Glucose 6-phosphate <=> D-Fructose 6-phosphate (R13199, EC 5.3.1.9). Catalysed by glucose-6-phosphate isomerase: pgi.
D-Glucose 1-phosphate <=> D-Glucose 6-phosphate (R08639, EC 5.4.2.2). Catalysed by phosphoglucomutase: pgm.
D-Glucose 6-phosphate <=> D-Glucose. ATP + D-Glucose <=> ADP + D-Glucose 6-phosphate (R00299, EC 2.7.1.2). Catalysed by glucokinase: glk (ROP_08440), glk (ROP_10750), glk (ROP_41910), ROP_52350.
D-Glucono-1,5-lactone <=> D-Gluconic acid. D-Glucono-1,5-lactone + H2O <=> D-Gluconic acid (R01519, EC 3.1.1.17). Catalysed by gluconolactonase: ROP_31330.
D-Gluconic acid <=> 6-Phospho-D-gluconate. ATP + D-Gluconic acid <=> ADP + 6-Phospho-D-gluconate (R01737, EC 2.7.1.12). Catalysed by gluconokinase: gntK (ROP_20760), gntK (ROP_28420).
D-Glucose 6-phosphate <=> D-Fructose 6-phosphate (R00771, EC 5.3.1.9). Catalysed by glucose-6-phosphate isomerase: pgi.
D-Glucose 6-phosphate <=> 1D-myo-Inositol 3-phosphate (R07324, EC 5.5.1.4). Catalysed by myo-inositol-1-phosphate synthase: ino1 (ROP_32400).
1D-myo-Inositol 3-phosphate <=> myo-Inositol. 1D-myo-Inositol 3-phosphate + H2O <=> myo-Inositol + Orthophosphate (R01187, EC 3.1.3.25). Catalysed by myo-inositol-1(or 4)-monophosphatase: impA (ROP_07490), suhB (ROP_68100).
myo-Inositol <=> 2,4,6/3,5-Pentahydroxycyclohexanone. myo-Inositol + NAD+ <=> 2,4,6/3,5-Pentahydroxycyclohexanone + NADH + H+ (R01183, EC 1.1.1.18). Catalysed by myo-inositol 2-dehydrogenase / D-chiro-inositol 1-dehydrogenase: idh (ROP_05130), idh (ROP_05170), idh (ROP_10710), idh (ROP_37550), ROP_53120.
Starch <=> D-Glucose 1-phosphate. Starch + Orthophosphate <=> Amylose + D-Glucose 1-phosphate (R02111, EC 2.4.1.1). Catalysed by glycogen phosphorylase: glgP (ROP_11560); 4-alpha-glucanotransferase: malQ (ROP_49140).
Starch <=> Maltose + Dextrin. Starch <=> Dextrin + Maltose (R02112, EC 3.2.1.1). Catalysed by maltose alpha-D-glucosyltransferase / alpha-amylase: treS (ROP_61000).
Maltodextrin <=> Maltose. Maltodextrin + H2O <=> Maltose (R11262, EC 3.2.1.1). Catalysed by maltose alpha-D-glucosyltransferase / alpha-amylase: treS.
alpha,alpha-Trehalose <=> D-Glucose. alpha,alpha-Trehalose + H2O <=> 2 D-Glucose (R00010, EC 3.2.1.28). Catalysed by alpha,alpha-trehalase: ROP_09950, ROP_48210.
alpha,alpha-Trehalose <=> D-Glucose. alpha,alpha-Trehalose + Orthophosphate <=> D-Glucose + beta-D-Glucose 1-phosphate (R02727, EC 2.4.1.64). Catalysed by alpha,alpha-trehalose phosphorylase: ROP_54720.
L-Homoserine <=> O-Succinyl-L-homoserine. Succinyl-CoA + L-Homoserine <=> CoA + O-Succinyl-L-homoserine (R01777, EC 2.3.1.46). Catalysed by homoserine O-acetyltransferase/O-succinyltransferase: metX (ROP_62950).
O-Succinyl-L-homoserine <=> Succinate + L-Cystathionine. O-Succinyl-L-homoserine + L-Cysteine <=> L-Cystathionine + Succinate (R03260, EC 2.5.1.48). Catalysed by cystathionine gamma-synthase: metB (ROP_59060).
Succinate <=> Succinyl-CoA. ATP + Succinate + CoA <=> ADP + Orthophosphate + Succinyl-CoA (R00405, EC 6.2.1.5). Catalysed by succinyl-CoA synthetase alpha subunit: sucD (ROP_56430); succinyl-CoA synthetase beta subunit: sucC (ROP_56420).
Succinate <=> Fumarate. Quinone + Succinate <=> Hydroquinone + Fumarate (R02164, EC 1.3.5.1). Catalysed by succinate dehydrogenase flavoprotein subunit: ROP_07760, sdhA (ROP_63050); succinate dehydrogenase iron-sulfur subunit: sdhB (ROP_00670), ROP_07750, sdhB (ROP_63040); succinate dehydrogenase cytochrome b subunit: sdhC (ROP_63070); succinate dehydrogenase membrane anchor subunit: sdhD (ROP_63060).
L-Threonine <=> 2-Oxobutanoate. L-Threonine <=> 2-Oxobutanoate + Ammonia (R00996, EC 4.3.1.19). Catalysed by threonine dehydratase: ilvA, ROP_16260, ROP_59070.
beta-Citronellol <=> (R)-(+)-Citronellal. beta-Citronellol + NAD+ <=> (R)-(+)-Citronellal + NADH + H+ (R10125, EC 1.1.1.-). Catalysed by citronellol/citronellal dehydrogenase: ROP_32550.
Penicillin <=> Penicilloic acid. Penicillin + H2O <=> Penicilloic acid (R06363, EC 3.5.2.6). Catalysed by beta-lactamase class A: ROP_02950, ROP_02970.
Fe-coproporphyrin III <=> Coproporphyrin III. Fe-coproporphyrin III + 2 H+ <=> Coproporphyrin III + Fe2+ (R11329, EC 4.99.1.9). Catalysed by protoporphyrin/coproporphyrin ferrochelatase: hemH.
Aminofructose 6-phosphate <=> Iminoerythrose 4-phosphate. Aminofructose 6-phosphate + D-Ribose 5-phosphate <=> Iminoerythrose 4-phosphate + Sedoheptulose 7-phosphate (R06590, EC 2.2.1.1). Catalysed by transketolase: ROP_37130, ROP_37140, tkt.
Cadaverine <=> 5-Aminopentanal. Cadaverine + H2O + Oxygen <=> 5-Aminopentanal + Ammonia + Hydrogen peroxide (R06740, EC 1.4.3.21). Catalysed by primary-amine oxidase: ROP_23340, ROP_25580, ROP_56620.
AMP <=> ADP. ATP + AMP <=> 2 ADP (R00127, EC 2.7.4.3). Catalysed by adenylate kinase: adk (ROP_45030), adk (ROP_62070).
IMP <=> 1-(5'-Phosphoribosyl)-5-formamido-4-imidazolecarboxamide. IMP + H2O <=> 1-(5'-Phosphoribosyl)-5-formamido-4-imidazolecarboxamide (R01127, EC 3.5.4.10). Catalysed by phosphoribosylaminoimidazolecarboxamide formyltransferase / IMP cyclohydrolase: purH (ROP_56480).
IMP <=> Xanthosine 5'-phosphate. IMP + NAD+ + H2O <=> Xanthosine 5'-phosphate + NADH + H+ (R01130, EC 1.1.1.205). Catalysed by IMP dehydrogenase: guaB (ROP_62590), ROP_62600.
Xanthosine 5'-phosphate <=> Xanthine. Xanthosine 5'-phosphate + Diphosphate <=> Xanthine + 5-Phospho-alpha-D-ribose 1-diphosphate (R02142, EC 2.4.2.8). Catalysed by hypoxanthine phosphoribosyltransferase: hpt (ROP_43200).
Xanthosine 5'-phosphate <=> Xanthosine. Xanthosine 5'-phosphate + H2O <=> Xanthosine + Orthophosphate (R02719, EC 3.1.3.5). Catalysed by 5'-nucleotidase: nagD (ROP_19480).
Xanthosine <=> Xanthine. Xanthosine + H2O <=> Xanthine + D-Ribose (R02143, EC 3.2.2.1). Catalysed by purine nucleosidase: ROP_70200.
Xanthosine <=> Xanthine. Xanthosine + Orthophosphate <=> Xanthine + alpha-D-Ribose 1-phosphate (R02297, EC 2.4.2.1). Catalysed by purine-nucleoside phosphorylase: punA (ROP_63180).
L-Asparagine <=> L-Aspartate. L-Asparagine + H2O <=> L-Aspartate + Ammonia (R00485, EC 3.5.1.1). Catalysed by L-asparaginase: ROP_29650, ROP_43680.
Sulfate <=> Adenylyl sulfate. ATP + Sulfate <=> Diphosphate + Adenylyl sulfate (R00529, EC 2.7.7.4). Catalysed by bifunctional enzyme CysN/CysC: cysNC (ROP_09870), cysNC (ROP_12230); sulfate adenylyltransferase subunit 1: cysN (ROP_09740); sulfate adenylyltransferase subunit 2: cysD (ROP_09730), cysD (ROP_09860), cysD (ROP_12240).
L-Asparagine <=> L-Aspartate. ATP + L-Aspartate + L-Glutamine + H2O <=> AMP + Diphosphate + L-Asparagine + L-Glutamate (R00578, EC 6.3.5.4). Catalysed by asparagine synthase (glutamine-hydrolysing): ltsA (ROP_08660), asnB (ROP_50720).
Ethanol <=> Acetaldehyde. Ethanol + NADP+ <=> Acetaldehyde + NADPH + H+ (R00746, EC 1.1.1.2). Catalysed by alcohol dehydrogenase (NADP+): ROP_18380, ROP_29450.
Ethanol <=> Acetaldehyde. Ethanol + NAD+ <=> Acetaldehyde + NADH + H+ (R00754, EC 1.1.1.1). Catalysed by alcohol dehydrogenase: adh (ROP_33600); S-(hydroxymethyl)glutathione dehydrogenase / alcohol dehydrogenase: ROP_01120, ROP_09280, ROP_30230, ROP_pROB02-01230; alcohol dehydrogenase, propanol-preferring: ROP_18670, ROP_46300, adh (ROP_48490).
5-Phosphoribosylamine <=> 5-Phospho-alpha-D-ribose 1-diphosphate. 5-Phosphoribosylamine + Diphosphate + L-Glutamate <=> L-Glutamine + 5-Phospho-alpha-D-ribose 1-diphosphate + H2O (R01072, EC 2.4.2.14). Catalysed by amidophosphoribosyltransferase: purF (ROP_49230).
L-Leucine <=> 4-Methyl-2-oxopentanoate. L-Leucine + 2-Oxoglutarate <=> 4-Methyl-2-oxopentanoate + L-Glutamate (R01090, EC 2.6.1.42). Catalysed by branched-chain amino acid aminotransferase: ilvE, ROP_43590.
Butanoyl-CoA <=> Crotonoyl-CoA. Butanoyl-CoA + FAD <=> FADH2 + Crotonoyl-CoA (R01175, EC 1.3.3.6, 1.3.8.7). Catalysed by acyl-CoA oxidase: ROP_17180; acyl-CoA dehydrogenase: ROP_12100, fadE (ROP_15530), fadE (ROP_16150), ROP_20530, fadE (ROP_25370), fadE (ROP_25380), fadE (ROP_26210), fadE (ROP_28210), ROP_30710, ROP_31140, ROP_34110, ROP_38350, fadE (ROP_45810), ROP_46100, ROP_48460, fadE (ROP_57790), ROP_58190, ROP_59580, fadE (ROP_64540), ROP_66650, ROP_71350, ROP_71810.
alpha-D-Glucose <=> beta-D-Glucose (R01602, EC 5.1.3.3). Catalysed by aldose 1-epimerase: ROP_50570.
beta-D-Glucose <=> beta-D-Glucose 6-phosphate. ATP + beta-D-Glucose <=> ADP + beta-D-Glucose 6-phosphate (R01600, EC 2.7.1.2). Catalysed by glucokinase: glk, ROP_52350.
beta-D-Glucose <=> beta-D-Glucose 6-phosphate. Polyphosphate + beta-D-Glucose <=> Polyphosphate + beta-D-Glucose 6-phosphate (R02187, EC 2.7.1.63). Catalysed by polyphosphate glucokinase: ppgK (ROP_68090).
Apo-[acyl-carrier protein] <=> Acyl-carrier protein. CoA + Apo-[acyl-carrier protein] <=> Adenosine 3',5'-bisphosphate + Acyl-carrier protein (R01625, EC 2.7.8.7). Catalysed by holo-[acyl-carrier protein] synthase: acpS (ROP_11340), acpS (ROP_58170); enterobactin synthetase component D / holo-[acyl-carrier protein] synthase: ROP_66890.
alpha-D-Glucose <=> alpha-D-Glucose 6-phosphate. ATP + alpha-D-Glucose <=> ADP + alpha-D-Glucose 6-phosphate (R01786, EC 2.7.1.2). Catalysed by glucokinase: glk, ROP_52350.
(S)-3-Hydroxybutanoyl-CoA <=> Acetoacetyl-CoA. (S)-3-Hydroxybutanoyl-CoA + NAD+ <=> Acetoacetyl-CoA + NADH + H+ (R01975, EC 1.1.1.35). Catalysed by 3-hydroxyacyl-CoA dehydrogenase / enoyl-CoA hydratase / 3-hydroxybutyryl-CoA epimerase: fadB (ROP_25300), fadB (ROP_41320).
alpha-D-Glucose <=> alpha-D-Glucose 6-phosphate. Polyphosphate + alpha-D-Glucose <=> Polyphosphate + alpha-D-Glucose 6-phosphate (R02189, EC 2.7.1.63). Catalysed by polyphosphate glucokinase: ppgK.
N-Acetylornithine <=> N-Acetyl-L-glutamate 5-semialdehyde. N-Acetylornithine + 2-Oxoglutarate <=> N-Acetyl-L-glutamate 5-semialdehyde + L-Glutamate (R02283, EC 2.6.1.11). Catalysed by acetylornithine/N-succinyldiaminopimelate aminotransferase: argD (ROP_06840).
Prunasin <=> Mandelonitrile. Prunasin + H2O <=> Mandelonitrile + D-Glucose (R02558, EC 3.2.1.21). Catalysed by beta-glucosidase: ROP_07590.
Long-chain acyl-CoA <=> Long-chain alcohol. Long-chain acyl-CoA + 2 NADPH + 2 H+ <=> Long-chain alcohol + 2 NADP+ + CoA (R10104, EC 1.2.1.84). Catalysed by alcohol-forming fatty acyl-CoA reductase: ROP_62800.
Long-chain alcohol <=> Wax ester. Long-chain acyl-CoA + Long-chain alcohol <=> CoA + Wax ester (R13459, EC 2.3.1.75). Catalysed by wax synthase / diacylglycerol O-acyltransferase: ROP_02100, ROP_13050, ROP_26950, ROP_54550, ROP_57120, ROP_63930, ROP_68400.
(R,R)-Butane-2,3-diol <=> (R)-Acetoin. (R,R)-Butane-2,3-diol + NAD+ <=> (R)-Acetoin + NADH + H+ (R02946, EC 1.1.1.4). Catalysed by (R,R)-butanediol dehydrogenase / meso-butanediol dehydrogenase / diacetyl reductase: ROP_13310; meso-butanediol dehydrogenase / (S,S)-butanediol dehydrogenase / diacetyl reductase: ROP_53210.
Prunasin <=> Amygdalin. Prunasin + D-Glucose <=> Amygdalin + H2O (R02985, EC 3.2.1.21). Catalysed by beta-glucosidase: ROP_07590.
(S)-3-Hydroxybutanoyl-CoA <=> Crotonoyl-CoA. (S)-3-Hydroxybutanoyl-CoA <=> Crotonoyl-CoA + H2O (R03026, EC 4.2.1.150, 4.2.1.17). Catalysed by enoyl-CoA hydratase: echA (ROP_12410), echA (ROP_44960), ROP_65060; short-chain-enoyl-CoA hydratase: ROP_34290, ROP_pROB02-01500; 3-hydroxyacyl-CoA dehydrogenase / enoyl-CoA hydratase / 3-hydroxybutyryl-CoA epimerase: fadB.
(S)-2-Methylbutanoyl-CoA <=> 2-Methylbut-2-enoyl-CoA. (S)-2-Methylbutanoyl-CoA + Acceptor <=> 2-Methylbut-2-enoyl-CoA + Reduced acceptor (R03172, EC 1.3.8.5, 1.3.8.7). Catalysed by acyl-CoA dehydrogenase: ROP_12100, fadE, ROP_20530, ROP_30710, ROP_31140, ROP_34110, ROP_38350, ROP_46100, ROP_48460, ROP_58190, ROP_59580, ROP_66650, ROP_71350, ROP_71810; short-chain 2-methylacyl-CoA dehydrogenase: fadE (ROP_61540).
Links (S)-2-Methylbutanoyl-CoA and CoA. (S)-2-Methylbutanoyl-CoA + Enzyme N6-(dihydrolipoyl)lysine <=> CoA + [Dihydrolipoyllysine-residue (2-methylpropanoyl)transferase] S-(2-methylbutanoyl)dihydrolipoyllysine (R03174, EC 2.3.1.168). Catalysed by 2-oxoisovalerate dehydrogenase E2 component (dihydrolipoyl transacylase): bkdH (ROP_12800), bkdC (ROP_29100).
(S,S)-Butane-2,3-diol <=> (S)-Acetoin. (S,S)-Butane-2,3-diol + NAD+ <=> (S)-Acetoin + NADH + H+ (R03707, EC 1.1.1.76). Catalysed by meso-butanediol dehydrogenase / (S,S)-butanediol dehydrogenase / diacetyl reductase: ROP_53210; meso-butanediol dehydrogenase / (S,S)-butanediol dehydrogenase / diacetyl reductase: ROP_32070, ROP_70730.
5-Phosphoribosylamine <=> 5'-Phosphoribosylglycinamide. ATP + 5-Phosphoribosylamine + Glycine <=> ADP + Orthophosphate + 5'-Phosphoribosylglycinamide (R04144, EC 6.3.4.13). Catalysed by phosphoribosylamine---glycine ligase: purD (ROP_48670).
5'-Phosphoribosylglycinamide <=> 5'-Phosphoribosyl-N-formylglycinamide. 10-Formyltetrahydrofolate + 5'-Phosphoribosylglycinamide <=> Tetrahydrofolate + 5'-Phosphoribosyl-N-formylglycinamide (R04325, EC 2.1.2.2). Catalysed by phosphoribosylglycinamide formyltransferase 1: purN (ROP_56470).
5'-Phosphoribosyl-N-formylglycinamide <=> 2-(Formamido)-N1-(5'-phosphoribosyl)acetamidine. ATP + 5'-Phosphoribosyl-N-formylglycinamide + L-Glutamine + H2O <=> ADP + Orthophosphate + 2-(Formamido)-N1-(5'-phosphoribosyl)acetamidine + L-Glutamate (R04463, EC 6.3.5.3). Catalysed by phosphoribosylformylglycinamidine synthase subunit PurS: purS (ROP_49110); phosphoribosylformylglycinamidine synthase subunit PurQ / glutaminase: purQ; phosphoribosylformylglycinamidine synthase subunit PurL: purL (ROP_49190).
2-(Formamido)-N1-(5'-phosphoribosyl)acetamidine <=> Aminoimidazole ribotide. ATP + 2-(Formamido)-N1-(5'-phosphoribosyl)acetamidine <=> ADP + Orthophosphate + Aminoimidazole ribotide (R04208, EC 6.3.3.1). Catalysed by phosphoribosylformylglycinamidine cyclo-ligase: purM (ROP_49240).
Aminoimidazole ribotide <=> 5-Carboxyamino-1-(5-phospho-D-ribosyl)imidazole. ATP + Aminoimidazole ribotide + HCO3- <=> ADP + Orthophosphate + 5-Carboxyamino-1-(5-phospho-D-ribosyl)imidazole (R07404, EC 6.3.4.18). Catalysed by 5-(carboxyamino)imidazole ribonucleotide synthase: purK (ROP_63630).
5-Carboxyamino-1-(5-phospho-D-ribosyl)imidazole <=> 1-(5-Phospho-D-ribosyl)-5-amino-4-imidazolecarboxylate (R07405, EC 5.4.99.18). Catalysed by 5-(carboxyamino)imidazole ribonucleotide mutase: purE (ROP_63640).
1-(5-Phospho-D-ribosyl)-5-amino-4-imidazolecarboxylate <=> 1-(5'-Phosphoribosyl)-5-amino-4-(N-succinocarboxamide)-imidazole. ATP + 1-(5-Phospho-D-ribosyl)-5-amino-4-imidazolecarboxylate + L-Aspartate <=> ADP + Orthophosphate + 1-(5'-Phosphoribosyl)-5-amino-4-(N-succinocarboxamide)-imidazole (R04591, EC 6.3.2.6). Catalysed by phosphoribosylaminoimidazole-succinocarboxamide synthase: purC (ROP_49020).
1-(5'-Phosphoribosyl)-5-amino-4-(N-succinocarboxamide)-imidazole <=> 1-(5'-Phosphoribosyl)-5-amino-4-imidazolecarboxamide. 1-(5'-Phosphoribosyl)-5-amino-4-(N-succinocarboxamide)-imidazole <=> Fumarate + 1-(5'-Phosphoribosyl)-5-amino-4-imidazolecarboxamide (R04559, EC 4.3.2.2). Catalysed by adenylosuccinate lyase: purB (ROP_48780).
1-(5'-Phosphoribosyl)-5-amino-4-imidazolecarboxamide <=> 1-(5'-Phosphoribosyl)-5-formamido-4-imidazolecarboxamide. 10-Formyltetrahydrofolate + 1-(5'-Phosphoribosyl)-5-amino-4-imidazolecarboxamide <=> Tetrahydrofolate + 1-(5'-Phosphoribosyl)-5-formamido-4-imidazolecarboxamide (R04560, EC 2.1.2.3). Catalysed by phosphoribosylaminoimidazolecarboxamide formyltransferase / IMP cyclohydrolase: purH.
5'-Phosphoribosylglycinamide <=> 5'-Phosphoribosyl-N-formylglycinamide. Formate + ATP + 5'-Phosphoribosylglycinamide <=> ADP + Orthophosphate + 5'-Phosphoribosyl-N-formylglycinamide (R06974, EC 6.3.1.21). Catalysed by phosphoribosylglycinamide formyltransferase 2: purT (ROP_19590).
(2S,3S)-3-Hydroxy-2-methylbutanoyl-CoA <=> 2-Methylacetoacetyl-CoA. (2S,3S)-3-Hydroxy-2-methylbutanoyl-CoA + NAD+ <=> 2-Methylacetoacetyl-CoA + NADH + H+ (R04203, EC 1.1.1.35). Catalysed by 3-hydroxyacyl-CoA dehydrogenase / enoyl-CoA hydratase / 3-hydroxybutyryl-CoA epimerase: fadB.
(2S,3S)-3-Hydroxy-2-methylbutanoyl-CoA <=> 2-Methylbut-2-enoyl-CoA. (2S,3S)-3-Hydroxy-2-methylbutanoyl-CoA <=> 2-Methylbut-2-enoyl-CoA + H2O (R04204, EC 4.2.1.17). Catalysed by enoyl-CoA hydratase: echA, ROP_65060; 3-hydroxyacyl-CoA dehydrogenase / enoyl-CoA hydratase / 3-hydroxybutyryl-CoA epimerase: fadB.
2-Octaprenyl-6-methoxy-1,4-benzoquinone <=> 2-Octaprenyl-3-methyl-6-methoxy-1,4-benzoquinone. 2-Octaprenyl-6-methoxy-1,4-benzoquinone + S-Adenosyl-L-methionine <=> 2-Octaprenyl-3-methyl-6-methoxy-1,4-benzoquinone + S-Adenosyl-L-homocysteine (R04990). Catalysed by demethylmenaquinone methyltransferase / 2-methoxy-6-polyprenyl-1,4-benzoquinol methylase: menH.
2-Octaprenyl-3-methyl-5-hydroxy-6-methoxy-1,4-benzoquinone <=> Ubiquinone-8. 2-Octaprenyl-3-methyl-5-hydroxy-6-methoxy-1,4-benzoquinone + S-Adenosyl-L-methionine <=> Ubiquinone-8 + S-Adenosyl-L-homocysteine (R05614, EC 2.1.1.64). Catalysed by 2-polyprenyl-6-hydroxyphenyl methylase / 3-demethylubiquinone-9 3-methyltransferase: ROP_51590.
dTDP-6-deoxy-beta-L-talose <=> dTDP-L-rhamnose (R10279, EC 5.1.3.25). Catalysed by dTDP-L-rhamnose 4-epimerase: ROP_41730.
meso-2,3-Butanediol <=> (S)-Acetoin. meso-2,3-Butanediol + NAD+ <=> (S)-Acetoin + NADH + H+ (R10504, EC 1.1.1.-). Catalysed by (R,R)-butanediol dehydrogenase / meso-butanediol dehydrogenase / diacetyl reductase: ROP_13310.
meso-2,3-Butanediol <=> (R)-Acetoin. meso-2,3-Butanediol + NAD+ <=> (R)-Acetoin + NADH + H+ (R10505, EC 1.1.1.-). Catalysed by meso-butanediol dehydrogenase / (S,S)-butanediol dehydrogenase / diacetyl reductase: ROP_53210; meso-butanediol dehydrogenase / (S,S)-butanediol dehydrogenase / diacetyl reductase: ROP_32070, ROP_70730.
Very-long-chain acyl-CoA <=> Very-long-chain alpha-carboxyacyl-CoA. ATP + Very-long-chain acyl-CoA + HCO3- <=> ADP + Orthophosphate + Very-long-chain alpha-carboxyacyl-CoA (R13256, EC 6.4.1.-). Catalysed by acetyl-CoA/propionyl-CoA/long-chain acyl-CoA carboxylase, biotin carboxylase, biotin carboxyl carrier protein: accA; long-chain acyl-CoA carboxylase carboxyl transferase subunit: accD (ROP_39440); propionyl-CoA/long-chain acyl-CoA carboxylase carboxyl transferase subunit: pccB; acyl-CoA carboxylase epsilon subunit: ROP_63550.
Bilirubin <=> Biliverdin. Bilirubin + Oxidised coenzyme F420-(gamma-Glu)n <=> Biliverdin + Reduced coenzyme F420-(gamma-Glu)n (R12481, EC 1.3.98.-). Catalysed by F420H(2)-dependent biliverdin reductase: ROP_05680.
Links Long-chain (3R)-3-hydroxyacyl-[acyl-carrier protein] and Long-chain trans-2-enoyl-[acyl-carrier protein]. Long-chain (3R)-3-hydroxyacyl-[acyl-carrier protein] <=> Long-chain trans-2-enoyl-[acyl-carrier protein] + H2O (R13260, EC 4.2.1.-). Catalysed by meromycolic acid (3R)-3-hydroxyacyl-[acyl-carrier protein] dehydratase HadA: hadA; meromycolic acid (3R)-3-hydroxyacyl-[acyl-carrier protein] dehydratase HadB: hadB.
Links Very-long-chain (3R)-3-hydroxyacyl-[acyl-carrier protein] and Very-long-chain 3-oxoacyl-[acyl-carrier protein]. Very-long-chain (3R)-3-hydroxyacyl-[acyl-carrier protein] + NADP+ <=> Very-long-chain 3-oxoacyl-[acyl-carrier protein] + NADPH + H+ (R13263, EC 1.1.1.-). Catalysed by meromycolic acid 3-oxoacyl-[acyl-carrier protein] reductase: fabG.
Links Very-long-chain (3R)-3-hydroxyacyl-[acyl-carrier protein] and Very-long-chain trans-2-enoyl-[acyl-carrier protein]. Very-long-chain (3R)-3-hydroxyacyl-[acyl-carrier protein] <=> Very-long-chain trans-2-enoyl-[acyl-carrier protein] + H2O (R13264, EC 4.2.1.-). Catalysed by meromycolic acid (3R)-3-hydroxyacyl-[acyl-carrier protein] dehydratase HadA: hadA; meromycolic acid (3R)-3-hydroxyacyl-[acyl-carrier protein] dehydratase HadB: hadB.
Links Very-long-chain acyl-[acyl-carrier protein] and Very-long-chain trans-2-enoyl-[acyl-carrier protein]. Very-long-chain acyl-[acyl-carrier protein] + NAD+ <=> Very-long-chain trans-2-enoyl-[acyl-carrier protein] + NADH + H+ (R13265, EC 1.3.1.118). Catalysed by meromycolic acid enoyl-[acyl-carrier protein] reductase: fabI.
Meromycolic acid <=> Meromycoloyl-[acp Pks13]. ATP + Meromycolic acid + Acyl-carrier protein <=> AMP + Diphosphate + Meromycoloyl-[acp Pks13] (R13274, EC 6.2.1.-). Catalysed by fatty acyl-AMP ligase FadD32: fadD32 (ROP_39420).
Trehalose mycolic-beta-ketoester <=> Trehalose monomycolate. Trehalose monomycolate + NADP+ <=> Trehalose mycolic-beta-ketoester + NADPH + H+ (R13276). Catalysed by mycolic acid reductase: ROP_11270.
Trehalose monomycolate <=> Trehalose dimycolate + alpha,alpha-Trehalose. 2 Trehalose monomycolate <=> alpha,alpha-Trehalose + Trehalose dimycolate (R13277, EC 2.3.1.122). Catalysed by diacylglycerol O-acyltransferase / trehalose O-mycolyltransferase / mycolyltransferase Ag85: ROP_18610, ROP_19200, ROP_39360, ROP_39370, ROP_50250, ROP_50670, ROP_52670, ROP_55870.
UDP-glucose <=> D-Glucose 1-phosphate. UTP + D-Glucose 1-phosphate <=> Diphosphate + UDP-glucose (R00289, EC 2.7.7.9). Catalysed by UTP--glucose-1-phosphate uridylyltransferase: galU (ROP_56970).
UDP-glucose <=> Amylose. UDP-glucose + Amylose <=> UDP + Amylose (R00292, EC 2.4.1.11). Catalysed by glycogen synthase: ROP_65120.
D-Fructose <=> D-Fructose 6-phosphate. ATP + D-Fructose <=> ADP + D-Fructose 6-phosphate (R00760, EC 2.7.1.4). Catalysed by fructokinase: ROP_25070.
Sucrose <=> D-Fructose. Sucrose + H2O <=> D-Fructose + D-Glucose (R00801, EC 3.2.1.20). Catalysed by alpha-glucosidase: aglA (ROP_11040), aglA (ROP_41880).
UDP-glucose <=> alpha,alpha'-Trehalose 6-phosphate. UDP-glucose + alpha-D-Glucose 6-phosphate <=> UDP + alpha,alpha'-Trehalose 6-phosphate (R02737, EC 2.4.1.15). Catalysed by trehalose 6-phosphate synthase: otsA (ROP_02140), otsA (ROP_48060).
Links UDP-glucose and UDP-6-sulfoquinovose. UDP-glucose + Sulfite <=> UDP-6-sulfoquinovose + H2O (R05775, EC 3.13.1.1). Catalysed by UDP-sulfoquinovose synthase: ROP_43120.
(S)-3-Methyl-2-oxopentanoic acid + Enzyme N6-(lipoyl)lysine <=> [Dihydrolipoyllysine-residue (2-methylpropanoyl)transferase] S-(2-methylbutanoyl)dihydrolipoyllysine + CO2 (R04225, EC 1.2.4.4). Catalysed by 2-oxoisovalerate dehydrogenase E1 component subunit alpha: bkdF (ROP_12780), bkdA (ROP_29120); 2-oxoisovalerate dehydrogenase E1 component subunit beta: bkdG (ROP_12790), bkdB (ROP_29110); 2-oxoisovalerate dehydrogenase E1 component: ROP_28430.
Prephytoene diphosphate <=> all-trans-Phytoene + Diphosphate (R07270, EC 2.5.1.32). Catalysed by 15-cis-phytoene synthase: crtB.
Enzyme N6-(dihydrolipoyl)lysine + NAD+ <=> Enzyme N6-(lipoyl)lysine + NADH + H+ (R07618, EC 1.8.1.4). Catalysed by dihydrolipoyl dehydrogenase: lpd.
Long-chain acyl-[acyl-carrier protein] + NAD+ <=> Long-chain trans-2-enoyl-[acyl-carrier protein] + NADH + H+ (R13261, EC 1.3.1.118). Catalysed by meromycolic acid enoyl-[acyl-carrier protein] reductase: fabI.

[Other genes on the map]
nos (ROP_24100): nitric-oxide synthase [K00491; EC 1.14.14.47]
ROP_24520: putative pyruvate, phosphate dikinase [K01006; EC 2.7.9.1]
ROP_29720: putative pyruvate, phosphate dikinase [K01006; EC 2.7.9.1]
ROP_pROB02-01200: putative pyruvate, phosphate dikinase [K01006; EC 2.7.9.1]
ROP_23320: L-ornithine N5-oxygenase [K10531; EC 1.14.13.195, 1.14.13.196]
ROP_48140: L-ornithine N5-oxygenase [K10531; EC 1.14.13.195, 1.14.13.196]
fabH (ROP_52560): 3-oxoacyl-[acyl-carrier-protein] synthase III [K11608; EC 2.3.1.301]
ROP_42910: putative hydrolase [K12251; EC 3.5.1.53]
ROP_56570: putative hydrolase [K12251; EC 3.5.1.53]
pks13 (ROP_39430): polyketide synthase Pks13 [K12437]
ROP_37160: putative acyltransferase [K19200]
ROP_43950: putative acyltransferase [K19200]

[Modules complete in this genome]
Valine/isoleucine biosynthesis, pyruvate => valine / 2-oxobutanoate => isoleucine (M00019)
Cysteine biosynthesis, serine => cysteine (M00021)
Shikimate pathway, phosphoenolpyruvate + erythrose-4P => chorismate (M00022)
Histidine biosynthesis, PRPP => histidine (M00026)
Glyoxylate cycle (M00012)
Pantothenate biosynthesis, valine/L-aspartate => pantothenate (M00119)
Threonine biosynthesis, aspartate => homoserine => threonine (M00018)
Lycopene biosynthesis, geranylgeranyl-PP => lycopene (M00097)
Leucine biosynthesis, 2-oxoisovalerate => 2-oxoisocaproate (M00432)
Siroheme biosynthesis, glutamyl-tRNA => siroheme (M00846)
dTDP-L-Rha biosynthesis, Glc-1P => dTDP-L-Rha (M00793)
Ornithine-ammonia cycle (M00978)

[Related pathways]
Glycolysis / Gluconeogenesis; Citrate cycle (TCA cycle); Pentose phosphate pathway; Ascorbate and aldarate metabolism; Steroid biosynthesis; Ubiquinone and other terpenoid-quinone biosynthesis; Arginine biosynthesis; Purine metabolism; Alanine, aspartate and glutamate metabolism; Glycine, serine and threonine metabolism; Monobactam biosynthesis; Cysteine and methionine metabolism; Valine, leucine and isoleucine degradation; Valine, leucine and isoleucine biosynthesis; Lysine biosynthesis; Penicillin and cephalosporin biosynthesis; Carbapenem biosynthesis; Histidine metabolism; Tryptophan metabolism; Phenylalanine, tyrosine and tryptophan biosynthesis; Novobiocin biosynthesis; Cyanoamino acid metabolism; Starch and sucrose metabolism; Streptomycin biosynthesis; Polyketide sugar unit biosynthesis; Acarbose and validamycin biosynthesis; Glycerophospholipid metabolism; alpha-Linolenic acid metabolism; Glyoxylate and dicarboxylate metabolism; Butanoate metabolism; Riboflavin metabolism; Pantothenate and CoA biosynthesis; Porphyrin metabolism; Terpenoid backbone biosynthesis; Carotenoid biosynthesis; Biosynthesis of various plant secondary metabolites; Biosynthesis of ansamycins; Biosynthesis of siderophore group nonribosomal peptides; Biosynthesis of type II polyketide products; Biosynthesis of enediyne antibiotics
